One subsystem of Gut microbiome atlas model msp_0437c, a genome-scale metabolic model of Actinomyces oris (metagenomic species pangenome msp_0437c): 14 reactions.
The model file names no subsystems; reactions are grouped by the subsystem or pathway that their identifiers have in BiGG, VMH, KEGG or MetaCyc, so a group may be only a fragment of its pathway.

- H2O + NAD → AMP + Nicotinamide ribonucleotide in the cytosol. NAD+ phosphohydrolase (EC 3.6.1.22, 3.6.1.9), no gene assigned.
- ATP + Nicotinamide ribonucleotide ⇌ NAD + PPi in the cytosol. ATP:nicotinamide-nucleotide adenylyltransferase (EC 2.7.7.1, 2.7.7.18), no gene assigned.
- H2O + Nicotinamide ribonucleotide → NH3 + Nicotinate ribonucleotide in the cytosol. Nicotinamide-D-ribonucleotide amidohydrolase (EC 3.5.1.42), no gene assigned.
- PPi + Nicotinate ribonucleotide ⇌ H+ + PRPP + Niacin in the cytosol. Nicotinate D-ribonucleotide:pyrophosphate phosphoribosyltransferase (EC 2.4.2.11), no gene assigned.
- Phosphate + Nicotinate D-ribonucleoside ⇌ Niacin + Ribose 1-phosphate in the cytosol. Nicotinate D-ribonucleoside:orthophosphate ribosyltransferase (EC 2.4.2.1), no gene assigned.
- Phosphate + N-Ribosylnicotinamide ⇌ Nicotinamide + Ribose 1-phosphate in the cytosol. N-Ribosylnicotinamide:orthophosphate ribosyltransferase (EC 2.4.2.1), no gene assigned.
- H2O + Nicotinamide → NH3 + Niacin in the cytosol. Nicotinamide amidohydrolase (EC 3.5.1.19), no gene assigned.
- ATP + Nicotinate ribonucleotide ⇌ PPi + Deamido-NAD in the cytosol. ATP:nicotinamide-nucleotide adenylyltransferase (EC 2.7.7.1, 2.7.7.18), no gene assigned.
- H2O + ATP + L-Glutamine + Deamido-NAD → NAD + PPi + AMP + L-Glutamate in the cytosol. Deamido-NAD+:L-glutamine amido-ligase (AMP-forming) (EC 6.3.5.1), no gene assigned.
- H2O + Deamido-NAD → AMP + Nicotinate ribonucleotide in the cytosol. Deamino-NAD+ nucleotidohydrolase (EC 3.6.1.9, 3.6.1.22), no gene assigned.
- H2O + Nicotinate ribonucleotide → Phosphate + H+ + Nicotinate D-ribonucleoside in the cytosol. Nicotinate D-ribonucleotide phosphohydrolase (EC 3.1.3.5), no gene assigned.
- H2O + Nicotinamide ribonucleotide → Phosphate + H+ + N-Ribosylnicotinamide in the cytosol. Nicotinamide ribonucleotide phosphohydrolase (EC 3.1.3.5), no gene assigned.
- ATP + NAD → NADP + ADP in the cytosol. ATP:NAD+ 2'-phosphotransferase (EC 2.7.1.23), no gene assigned.
- NAD + NADPH ⇌ NADH + NADP in the cytosol. NADPH:NAD+ oxidoreductase (B-specific) (EC 1.6.1.1, 1.6.1.2), no gene assigned.

Subsystem: Nicotinate and nicotinamide metabolism